Geraniol degradation in Bacillus cereus BAG6O 1
Subsystem of AGORA2 Bacillus cereus BAG6O 1, a genome-scale metabolic model of Bacillus cereus BAG6O 1, version 2.01. It holds 3 reactions and 8 genes.

reaction | equation | compartment | EC | gene rule | PMID
GDPDPL: geranyl-diphosphate diphosphate-lyase [(3R)-linalool-forming] | Geranyl diphosphate + H2O <-> (3R)-Linalool + Diphosphate | cytosol | - | IEK_RS19350 or WP_000684758.1 | -
GRNLOR: geranial:NAD+ oxidoreductase | H2O + NAD+ + trans-Citral <-> Geranic acid + 2 H+ + NADH | cytosol | - | IEK_RS08730 or WP_000039420.1 or IEK_RS15485 or WP_000414844.1 | -
HMHOR: 3-hydroxy-5-methylhex-4-enoyl-CoA:NAD+ oxidoreductase | 3-Hydroxy-5-methylhex-4-enoyl-CoA + NAD+ <-> 5-Methyl-3-oxo-4-hexenoyl-CoA + H+ + NADH | cytosol | - | WP_000486372.1 or IEK_RS02680 | -